Metabolic pathways - Apium graveolens (celery) (part 6 of 7)
KEGG pathway agrv01100
Organism: Apium graveolens (celery) (Eukaryotes > Plants > Eudicots > Parsley family)
Genes are placed on KEGG's reference pathway by orthology. The organism may not use every step.
Only part of this genome's gene assignments is listed here.

## Further reactions
- Protoporphyrin <=> Magnesium protoporphyrin. ATP + Protoporphyrin + Magnesium cation + H2O <=> ADP + Orthophosphate + Magnesium protoporphyrin + 2 H+ (R03877, EC 6.6.1.1). Catalysed by magnesium chelatase subunit H: 141712523; magnesium chelatase subunit D: 141683705; magnesium chelatase subunit I: 141671443.
- Magnesium protoporphyrin <=> Magnesium protoporphyrin monomethyl ester. S-Adenosyl-L-methionine + Magnesium protoporphyrin <=> S-Adenosyl-L-homocysteine + Magnesium protoporphyrin monomethyl ester (R04237, EC 2.1.1.11). Catalysed by magnesium-protoporphyrin O-methyltransferase: 141661995.
- Links NADPH + Magnesium protoporphyrin monomethyl ester and NADP+ + Divinylprotochlorophyllide. Magnesium protoporphyrin monomethyl ester + 3 NADPH + 3 H+ + 3 Oxygen <=> Divinylprotochlorophyllide + 3 NADP+ + 5 H2O (R10068, EC 1.14.13.81). Catalysed by magnesium-protoporphyrin IX monomethyl ester (oxidative) cyclase: 141707850.
- Chlorophyllide <=> Chlorophyll a. Chlorophyllide + Phytyl diphosphate <=> Chlorophyll a + Diphosphate (R06284, EC 2.5.1.62). Catalysed by chlorophyll/bacteriochlorophyll a synthase: 141692896.
- Chlorophyllide <=> 7(1)-Hydroxychlorophyllide a. Chlorophyllide + Oxygen + NADPH + H+ <=> 7(1)-Hydroxychlorophyllide a + H2O + NADP+ (R08203, EC 1.14.13.122). Catalysed by chlorophyllide a oxygenase: 141700029.
- 7(1)-Hydroxychlorophyllide a <=> Chlorophyllide b. 7(1)-Hydroxychlorophyllide a + Oxygen + NADPH + H+ <=> Chlorophyllide b + 2 H2O + NADP+ (R08204, EC 1.14.13.122). Catalysed by chlorophyllide a oxygenase: 141700029.
- Divinylprotochlorophyllide <=> Protochlorophyllide. Divinylprotochlorophyllide + NADPH + H+ <=> Protochlorophyllide + NADP+ (R06896, EC 1.3.1.75). Catalysed by divinyl chlorophyllide a 8-vinyl-reductase: 141677694.
- Heme <=> Heme O. Heme + H2O + trans,trans-Farnesyl diphosphate <=> Heme O + Diphosphate (R07411, EC 2.5.1.141). Catalysed by heme o synthase: 141702684.
- Heme <=> Biliverdin. Heme + 6 Reduced ferredoxin + 3 Oxygen + 6 H+ <=> Biliverdin + Fe2+ + CO + 6 Oxidized ferredoxin + 3 H2O (R11579, EC 1.14.15.20). Catalysed by heme oxygenase (biliverdin-producing, ferredoxin): 141708903.
- Hydroxyproline <=> L-1-Pyrroline-3-hydroxy-5-carboxylate. Hydroxyproline + NAD+ <=> L-1-Pyrroline-3-hydroxy-5-carboxylate + NADH + H+ (R03291, EC 1.5.1.2). Catalysed by pyrroline-5-carboxylate reductase: 141688824.
- Hydroxyproline <=> L-1-Pyrroline-3-hydroxy-5-carboxylate. Hydroxyproline + NADP+ <=> L-1-Pyrroline-3-hydroxy-5-carboxylate + NADPH + H+ (R03293, EC 1.5.1.2). Catalysed by pyrroline-5-carboxylate reductase: 141688824.
- UMP <=> UTP. UTP + H2O <=> UMP + Diphosphate (R00662, EC 3.6.1.9). Catalysed by ectonucleotide pyrophosphatase/phosphodiesterase family member 1/3: 141678200, 141692938.
- UMP <=> Uridine. UMP + H2O <=> Uridine + Orthophosphate (R00963, EC 3.1.3.5). Catalysed by 5'/3'-nucleotidase: 141668172, 141676515, 141705558, 141723942.
- UMP <=> Uridine. UTP + Uridine <=> UDP + UMP (R00967). Catalysed by uridine kinase: 141707929, 141712125.
- UMP <=> Uridine. GTP + Uridine <=> GDP + UMP (R00968, EC 2.7.1.48). Catalysed by uridine kinase: 141707929, 141712125.
- UMP <=> Uridine. ITP + Uridine <=> IDP + UMP (R00970). Catalysed by uridine kinase: 141707929, 141712125.
- UMP <=> Uridine. dGTP + Uridine <=> dGDP + UMP (R01880). Catalysed by uridine kinase: 141707929, 141712125.
- UMP <=> Uridine. dTTP + Uridine <=> dTDP + UMP (R02097). Catalysed by uridine kinase: 141707929, 141712125.
- UMP <=> Uridine. dCTP + Uridine <=> dCDP + UMP (R02327). Catalysed by uridine kinase: 141707929, 141712125.
- UMP <=> Uridine. dUTP + Uridine <=> dUDP + UMP (R02332). Catalysed by uridine kinase: 141707929, 141712125.
- Riboflavin <=> FMN. FMN + H2O <=> Riboflavin + Orthophosphate (R00548, EC 3.1.3.102). Catalysed by FMN hydrolase / 5-amino-6-(5-phospho-D-ribitylamino)uracil phosphatase: 141684859; riboflavin kinase / FMN hydrolase: 141668413.
- FAD <=> FMN. FAD + H2O <=> AMP + FMN (R00160, EC 3.6.1.18, 3.6.1.9). Catalysed by ectonucleotide pyrophosphatase/phosphodiesterase family member 1/3: 141678200, 141692938; ADP-ribose/FAD diphosphatase: 141693461.
- Thiamin diphosphate <=> Thiamin monophosphate. Thiamin diphosphate + H2O <=> Thiamin monophosphate + Orthophosphate (R00615, EC 3.6.1.-). Catalysed by ribosome biogenesis GTPase / thiamine phosphate phosphatase: 141671667.
- 1-Phosphatidyl-D-myo-inositol <=> Inositol 1-phosphate. 1-Phosphatidyl-D-myo-inositol + H2O <=> Inositol 1-phosphate + 1,2-Diacyl-sn-glycerol (R03332, EC 3.1.4.11). Catalysed by phosphatidylinositol phospholipase C, delta: 141679033, 141693037, 141697597.
- Inositol 1-phosphate <=> myo-Inositol. Inositol 1-phosphate + H2O <=> myo-Inositol + Orthophosphate (R01185, EC 3.1.3.25). Catalysed by myo-inositol-1(or 4)-monophosphatase: 141675135; inositol-phosphate phosphatase / L-galactose 1-phosphate phosphatase: 141687144.
- 1-Phosphatidyl-D-myo-inositol <=> 1-Phosphatidyl-1D-myo-inositol 3-phosphate. ATP + 1-Phosphatidyl-D-myo-inositol <=> ADP + 1-Phosphatidyl-1D-myo-inositol 3-phosphate (R03362, EC 2.7.1.137). Catalysed by phosphatidylinositol 3-kinase: 141708683.
- (GlcN)1 (Ino(acyl)-P)1 (Man)4 (EtN)2 (P)2 <=> (GlcN)1 (Ino(acyl)-P)1 (Man)4 (EtN)3 (P)3. Phosphatidylethanolamine + G00141 <=> 1,2-Diacyl-sn-glycerol + G00151 (R05924, EC 2.7.-.-). Catalysed by ethanolamine phosphate transferase 2 subunit G: 141712715.
- UDP-N-acetylmuramoyl-L-alanyl-D-glutamyl-6-carboxy-L-lysyl-D-alanyl-D-alanine <=> Undecaprenyl-diphospho-N-acetylmuramoyl-L-alanyl-D-glutamyl-meso-2,6-diaminopimeloyl-D-alanyl-D-alanine. UDP-N-acetylmuramoyl-L-alanyl-D-glutamyl-6-carboxy-L-lysyl-D-alanyl-D-alanine + di-trans,poly-cis-Undecaprenyl phosphate <=> UMP + Undecaprenyl-diphospho-N-acetylmuramoyl-L-alanyl-D-glutamyl-meso-2,6-diaminopimeloyl-D-alanyl-D-alanine (R05630, EC 2.7.8.13). Catalysed by phospho-N-acetylmuramoyl-pentapeptide-transferase: 141701802.
- Undecaprenyl-diphospho-N-acetylmuramoyl-L-alanyl-D-glutamyl-meso-2,6-diaminopimeloyl-D-alanyl-D-alanine <=> Undecaprenyl-diphospho-N-acetylmuramoyl-(N-acetylglucosamine)-L-alanyl-D-glutamyl-meso-2,6-diaminopimeloyl-D-alanyl-D-alanine. Undecaprenyl-diphospho-N-acetylmuramoyl-L-alanyl-D-glutamyl-meso-2,6-diaminopimeloyl-D-alanyl-D-alanine + UDP-N-acetyl-alpha-D-glucosamine <=> Undecaprenyl-diphospho-N-acetylmuramoyl-(N-acetylglucosamine)-L-alanyl-D-glutamyl-meso-2,6-diaminopimeloyl-D-alanyl-D-alanine + UDP (R05032, EC 2.4.1.227). Catalysed by UDP-N-acetylglucosamine--N-acetylmuramyl-(pentapeptide) pyrophosphoryl-undecaprenol N-acetylglucosamine transferase: 141713167.
- UDP-glucose <=> D-Glucose 1-phosphate. UDP-glucose + H2O <=> UMP + D-Glucose 1-phosphate (R00287, EC 3.6.1.9). Catalysed by ectonucleotide pyrophosphatase/phosphodiesterase family member 1/3: 141678200, 141692938.
- Sucrose <=> D-Glucose + D-Fructose. Sucrose + H2O <=> D-Fructose + D-Glucose (R00801, EC 3.2.1.20, 3.2.1.26). Catalysed by alpha-glucosidase: 141671090; beta-fructofuranosidase: 141667238.
- alpha,alpha-Trehalose <=> D-Glucose. alpha,alpha-Trehalose + H2O <=> 2 D-Glucose (R00010, EC 3.2.1.28). Catalysed by alpha,alpha-trehalase: 141659779.
- UDP-glucose <=> Sucrose. UDP-glucose + D-Fructose <=> UDP + Sucrose (R00806, EC 2.4.1.13). Catalysed by sucrose synthase: 141678001, 141684070, 141724499, 141724500.
- UDP-glucose <=> alpha,alpha'-Trehalose 6-phosphate. UDP-glucose + alpha-D-Glucose 6-phosphate <=> UDP + alpha,alpha'-Trehalose 6-phosphate (R02737, EC 2.4.1.15). Catalysed by trehalose 6-phosphate synthase/phosphatase: 141665349, 141678974.
- alpha,alpha'-Trehalose 6-phosphate <=> alpha,alpha-Trehalose. alpha,alpha'-Trehalose 6-phosphate + H2O <=> alpha,alpha-Trehalose + Orthophosphate (R02778, EC 3.1.3.12). Catalysed by trehalose 6-phosphate phosphatase: 141671452, 141689118, 141717314; trehalose 6-phosphate synthase/phosphatase: 141665349, 141678974.
- Cellobiose <=> D-Glucose. Cellobiose + H2O <=> 2 D-Glucose (R00306, EC 3.2.1.21). Catalysed by beta-glucosidase: 141659405, 141659478, 141673493, 141708625; beta-glucosidase: 141700086.
- Cellulose <=> Cellodextrin. Cellulose + H2O <=> Cellulose + Cellodextrin (R11307, EC 3.2.1.4). Catalysed by endoglucanase: 141659675, 141678903, 141682977, 141695653, 141698591, 141702813, 141703342.
- Cellodextrin <=> Cellobiose. Cellodextrin + (n-2) H2O <=> (n-2) D-Glucose + Cellobiose (R02887, EC 3.2.1.21). Catalysed by beta-glucosidase: 141659405, 141659478, 141673493, 141708625; beta-glucosidase: 141700086.
- Cellodextrin <=> Cellobiose (R11308, EC 3.2.1.4). Catalysed by endoglucanase: 141659675, 141678903, 141682977, 141695653, 141698591, 141702813, 141703342.
- 1,3-beta-D-Glucan <=> D-Glucose. 1,3-beta-D-Glucan + H2O <=> D-Glucose + 1,3-beta-D-Glucan (R00308, EC 3.2.1.39). Catalysed by glucan endo-1,3-beta-glucosidase 4: 141686610.
- beta-D-Glucoside <=> D-Glucose. beta-D-Glucoside + H2O <=> D-Glucose + ROH (R03527, EC 3.2.1.21). Catalysed by beta-glucosidase: 141659405, 141659478, 141673493, 141708625; beta-glucosidase: 141700086.
- D-Glucuronolactone <=> D-Glucarate. D-Glucuronolactone + NAD+ + 2 H2O <=> D-Glucarate + NADH + H+ (R02957, EC 1.2.1.3). Catalysed by aldehyde dehydrogenase (NAD+): 141667324; aldehyde dehydrogenase family 7 member A1: 141683373.
- (GlcNAc)4 (Man)3 (Asn)1 <=> (GlcNAc)4 (Man)3 (Xyl)1 (Asn)1. UDP-D-xylose + G00015 <=> UDP + G00179 (R06016, EC 2.4.2.38). Catalysed by glycoprotein 2-beta-D-xylosyltransferase: 141721345.
- Indole-3-acetaldehyde <=> Indole-3-acetate. Indole-3-acetaldehyde + NAD+ + H2O <=> Indole-3-acetate + NADH + H+ (R02678, EC 1.2.1.3). Catalysed by aldehyde dehydrogenase (NAD+): 141667324; aldehyde dehydrogenase family 7 member A1: 141683373.
- (Indol-3-yl)acetamide <=> Indole-3-acetate. (Indol-3-yl)acetamide + H2O <=> Indole-3-acetate + Ammonia (R03096, EC 3.5.1.4). Catalysed by amidase: 141707912.
- 3-Hydroxyanthranilate <=> Cinnavalininate. 2 3-Hydroxyanthranilate + 4 Oxygen <=> Cinnavalininate + 2 Superoxide + 2 Hydrogen peroxide + 2 H+ (R02670, EC 1.11.1.6). Catalysed by catalase: 141709066.
- Nicotinate D-ribonucleotide <=> Nicotinate. Nicotinate D-ribonucleotide + Diphosphate + ADP + Orthophosphate <=> Nicotinate + 5-Phospho-alpha-D-ribose 1-diphosphate + ATP + H2O + H+ (R01724, EC 6.3.4.21). Catalysed by nicotinate phosphoribosyltransferase: 141719237.
- Nicotinate D-ribonucleotide <=> Deamino-NAD+. Deamino-NAD+ + H2O <=> AMP + Nicotinate D-ribonucleotide (R03004, EC 3.6.1.9). Catalysed by ectonucleotide pyrophosphatase/phosphodiesterase family member 1/3: 141678200, 141692938.
- Nicotinate D-ribonucleotide <=> Nicotinate D-ribonucleoside. Nicotinate D-ribonucleotide + H2O <=> Nicotinate D-ribonucleoside + Orthophosphate (R03346, EC 3.1.3.5, 3.1.3.-). Catalysed by 5'/3'-nucleotidase: 141668172, 141676515, 141705558, 141723942; pyrimidine and pyridine-specific 5'-nucleotidase: 141692817.
- Nicotinate D-ribonucleoside <=> Nicotinate. Nicotinate D-ribonucleoside + H2O <=> Nicotinate + D-Ribose (R10046, EC 3.2.2.3). Catalysed by uridine nucleosidase: 141692713.
- dGDP <=> dGTP. dGTP + Pyruvate <=> dGDP + Phosphoenolpyruvate (R01858, EC 2.7.1.40). Catalysed by pyruvate kinase: 141664246, 141677228, 141683547, 141698356, 141708248, 141709007, 141713043, 141713542.
- dGDP <=> dGMP. ATP + dGMP <=> ADP + dGDP (R02090, EC 2.7.4.8). Catalysed by guanylate kinase: 141692717.
- dCDP <=> dCMP. dCDP + H2O <=> dCMP + Orthophosphate (R01667, EC 3.6.1.12). Catalysed by dCTP diphosphatase: 141707535.
- Links Enzyme N6-(lipoyl)lysine + 4-Methyl-2-oxopentanoate and [Dihydrolipoyllysine-residue (2-methylpropanoyl)transferase] S-(3-methylbutanoyl)dihydrolipoyllysine. 4-Methyl-2-oxopentanoate + Enzyme N6-(lipoyl)lysine <=> [Dihydrolipoyllysine-residue (2-methylpropanoyl)transferase] S-(3-methylbutanoyl)dihydrolipoyllysine + CO2 (R01702, EC 1.2.4.4). Catalysed by 2-oxoisovalerate dehydrogenase E1 component subunit beta: 141683563.
- (22S)-22-Hydroxycampest-4-en-3-one <=> Campest-4-en-3-one. Campest-4-en-3-one + Oxygen + [Reduced NADPH---hemoprotein reductase] <=> (22S)-22-Hydroxycampest-4-en-3-one + [Oxidized NADPH---hemoprotein reductase] + H2O (R07452, EC 1.14.14.178). Catalysed by steroid 22S-hydroxylase: 141717830.
- 22alpha-Hydroxy-5alpha-campestan-3-one <=> 5alpha-Campestan-3-one. 5alpha-Campestan-3-one + Oxygen + [Reduced NADPH---hemoprotein reductase] <=> 22alpha-Hydroxy-5alpha-campestan-3-one + [Oxidized NADPH---hemoprotein reductase] + H2O (R07453, EC 1.14.14.178). Catalysed by steroid 22S-hydroxylase: 141717830.
- 5alpha-Campestan-3-one <=> Campest-4-en-3-one. Campest-4-en-3-one + NADPH + H+ <=> 5alpha-Campestan-3-one + NADP+ (R07429, EC 1.3.1.22). Catalysed by steroid 5-alpha-reductase: 141689188.
- 6-Deoxoteasterone <=> 6-Deoxocathasterone. 6-Deoxocathasterone + Oxygen <=> 6-Deoxoteasterone + H2O (R07448, EC 1.14.-.-). Catalysed by 3-epi-6-deoxocathasterone 23-monooxygenase: 141717802.
- 3-Dehydro-6-deoxoteasterone <=> 6-Deoxoteasterone. 6-Deoxoteasterone + [Reduced NADPH---hemoprotein reductase] + Oxygen <=> 3-Dehydro-6-deoxoteasterone + [Oxidized NADPH---hemoprotein reductase] + 2 H2O (R12965, EC 1.14.19.79). Catalysed by 3beta,22alpha-dihydroxysteroid 3-dehydrogenase: 141690811.
- 1,4-beta-D-Mannan <=> D-Mannose. 1,4-beta-D-Mannan + (n-1) H2O <=> n D-Mannose (R01332, EC 3.2.1.78). Catalysed by mannan endo-1,4-beta-mannosidase: 141710823.
- Ascorbate <=> Dehydroascorbate. Ascorbate + Hydrogen peroxide <=> Dehydroascorbate + 2 H2O (R00644, EC 1.11.1.11). Catalysed by L-ascorbate peroxidase: 141712251.
- Ascorbate <=> Monodehydroascorbate. 2 Ascorbate + Hydrogen peroxide <=> 2 Monodehydroascorbate + 2 H2O (R09540, EC 1.11.1.11). Catalysed by L-ascorbate peroxidase: 141712251.
- 4-Guanidinobutanamide <=> 4-Guanidinobutanoate. 4-Guanidinobutanamide + H2O <=> 4-Guanidinobutanoate + Ammonia (R03180, EC 3.5.1.4). Catalysed by amidase: 141707912.
- Indole <=> L-Tryptophan. L-Serine + Indole <=> L-Tryptophan + H2O (R00674, EC 4.2.1.20). Catalysed by tryptophan synthase alpha chain: 141684090; tryptophan synthase beta chain: 141667767.
- Pyridoxal phosphate <=> Pyridoxamine phosphate. Pyridoxamine phosphate + H2O + Oxygen <=> Pyridoxal phosphate + Ammonia + Hydrogen peroxide (R00277, EC 1.4.3.5). Catalysed by pyridoxamine 5'-phosphate oxidase: 141668589.
- Pyridoxamine phosphate <=> Pyridoxamine. ATP + Pyridoxamine <=> ADP + Pyridoxamine phosphate (R02493, EC 2.7.1.35). Catalysed by pyridoxine kinase: 141723373.
- D-Gluconic acid <=> 6-Phospho-D-gluconate. ATP + D-Gluconic acid <=> ADP + 6-Phospho-D-gluconate (R01737, EC 2.7.1.12). Catalysed by gluconokinase: 141706241.
- 4-Amino-5-aminomethyl-2-methylpyrimidine <=> 4-Amino-5-hydroxymethyl-2-methylpyrimidine. 4-Amino-5-aminomethyl-2-methylpyrimidine + H2O <=> 4-Amino-5-hydroxymethyl-2-methylpyrimidine + Ammonia (R09993, EC 3.5.99.-). Catalysed by thiamine phosphate phosphatase / amino-HMP aminohydrolase: 141683663.
- Androstenedione <=> 5alpha-Androstane-3,17-dione. 5alpha-Androstane-3,17-dione + NADP+ <=> Androstenedione + NADPH + H+ (R10242, EC 1.3.1.22). Catalysed by 3-oxo-5-alpha-steroid 4-dehydrogenase 3 / polyprenol reductase: 141660973.
- dTMP <=> dTDP. dTDP + H2O <=> dTMP + Orthophosphate (R02092, EC 3.6.1.5). Catalysed by apyrase: 141666521.
- dTDP <=> dTTP. dTTP + H2O <=> dTDP + Orthophosphate (R02095, EC 3.6.1.5). Catalysed by apyrase: 141666521.
- dTTP <=> dTMP. dTTP + H2O <=> dTMP + Diphosphate (R11323, EC 3.6.1.9). Catalysed by ectonucleotide pyrophosphatase/phosphodiesterase family member 1/3: 141678200, 141692938.
- Thymidine <=> dTMP. dTMP + H2O <=> Thymidine + Orthophosphate (R01569, EC 3.1.3.5). Catalysed by 5'/3'-nucleotidase: 141668172, 141676515, 141705558, 141723942.
- 8-Amino-7-oxononanoate <=> 7,8-Diaminononanoate. Spermidine + 8-Amino-7-oxononanoate <=> N-(3-Aminopropyl)-4-aminobutanal + 7,8-Diaminononanoate (R13517, EC 2.6.1.127). Catalysed by bifunctional dethiobiotin synthetase / spermidine---8-amino-7-oxononanoate transaminase: 141721168.
- 7,8-Diaminononanoate <=> 8-Amino-7-(carboxyamino)nonanoate. 7,8-Diaminononanoate + CO2 <=> 8-Amino-7-(carboxyamino)nonanoate (R12933, EC 6.3.3.3). Catalysed by bifunctional dethiobiotin synthetase / spermidine---8-amino-7-oxononanoate transaminase: 141721168.
- Biotin <=> Biotinyl-5'-AMP. ATP + Biotin <=> Diphosphate + Biotinyl-5'-AMP (R01074, EC 6.3.4.10, 6.3.4.11, 6.3.4.15, 6.3.4.9). Catalysed by biotin---protein ligase: 141720328.
- Biotinyl-5'-AMP <=> Holo-[carboxylase]. Biotinyl-5'-AMP + Apo-[carboxylase] <=> AMP + Holo-[carboxylase] (R05145, EC 6.3.4.10, 6.3.4.11, 6.3.4.15, 6.3.4.9). Catalysed by biotin---protein ligase: 141720328.
- (S)-Ureidoglycine <=> (S)-Ureidoglycolate. (S)-Ureidoglycine + H2O <=> (S)-Ureidoglycolate + Ammonia (R05554, EC 3.5.3.26). Catalysed by (S)-ureidoglycine aminohydrolase: 141666934.
- (S)-Ureidoglycolate <=> Ammonia + Glyoxylate. (S)-Ureidoglycolate + H2O <=> Glyoxylate + 2 Ammonia + CO2 (R00469, EC 3.5.1.116). Catalysed by ureidoglycolate amidohydrolase: 141708030.
- Urea <=> HCO3-. Urea + 2 H2O <=> HCO3- + 2 Ammonia (R13420, EC 3.5.1.5). Catalysed by urease: 141707948.
- ADP-glucose <=> D-Glucose 1-phosphate. ADP-glucose + H2O <=> AMP + D-Glucose 1-phosphate (R00951, EC 3.6.1.21). Catalysed by ADP-sugar diphosphatase: 141667743.
- Starch <=> Dextrin. Starch <=> Dextrin + Maltose (R02112, EC 3.2.1.1, 3.2.1.2). Catalysed by alpha-amylase: 141677405; beta-amylase: 141659373, 141666781.
- Maltodextrin <=> Maltose. Maltodextrin + H2O <=> Maltose (R11262, EC 3.2.1.1, 3.2.1.2). Catalysed by alpha-amylase: 141677405; beta-amylase: 141659373, 141666781.
- Maltose <=> D-Glucose. Maltose + H2O <=> 2 D-Glucose (R00028, EC 3.2.1.20). Catalysed by alpha-glucosidase: 141671090.
- O-Acetyl-L-serine <=> S-Sulfo-L-cysteine. O-Acetyl-L-serine + Thiosulfate <=> S-Sulfo-L-cysteine + Acetate (R03132, EC 2.5.1.144). Catalysed by S-sulfo-L-cysteine synthase (O-acetyl-L-serine-dependent): 141711961.
- Apigenin <=> Naringenin. Naringenin + 2-Oxoglutarate + Oxygen <=> Apigenin + Succinate + CO2 + H2O (R02445, EC 1.14.20.5). Catalysed by flavone synthase I: 141672657, 141720838.
- Naringenin <=> Naringenin 7-O-beta-D-glucoside. Naringenin 7-O-beta-D-glucoside + H2O <=> Naringenin + beta-D-Glucose (R13081, EC 3.2.1.21). Catalysed by beta-glucosidase: 141700086.
- Apigenin <=> Luteolin. Apigenin + [Reduced NADPH---hemoprotein reductase] + Oxygen <=> Luteolin + [Oxidized NADPH---hemoprotein reductase] + H2O (R06537, EC 1.14.14.82). Catalysed by flavonoid 3'-monooxygenase: 141700501.
- Very-long-chain acyl-CoA <=> Very-long-chain trans-2,3-dehydroacyl-CoA. Very-long-chain acyl-CoA + NADP+ <=> Very-long-chain trans-2,3-dehydroacyl-CoA + NADPH + H+ (R10828, EC 1.3.1.93). Catalysed by very-long-chain enoyl-CoA reductase: 141689218.
- (S)-4-Hydroxymandelonitrile <=> Dhurrin. Dhurrin + H2O <=> (S)-4-Hydroxymandelonitrile + beta-D-Glucose (R10035, EC 3.2.1.21). Catalysed by beta-glucosidase: 141659405, 141659478, 141673493, 141708625; beta-glucosidase: 141700086.
- Sphinganine 1-phosphate <=> Ethanolamine phosphate. Sphinganine 1-phosphate <=> Ethanolamine phosphate + Hexadecanal (R02464, EC 4.1.2.27). Catalysed by sphinganine-1-phosphate aldolase: 141659054.
- Sphinganine <=> Dihydroceramide. Dihydroceramide + H2O <=> Fatty acid + Sphinganine (R06518, EC 3.5.1.23). Catalysed by neutral ceramidase: 141666574.
- Phytosphingosine <=> Phytoceramide. Phytoceramide + H2O <=> Fatty acid + Phytosphingosine (R06528, EC 3.5.1.23). Catalysed by neutral ceramidase: 141666574.
- N-Acylsphingosine <=> Ceramide 1-phosphate. ATP + N-Acylsphingosine <=> ADP + Ceramide 1-phosphate (R01495, EC 2.7.1.138). Catalysed by ceramide kinase: 141659227.
- N-Acylsphingosine <=> Glucosylceramide. Glucosylceramide + H2O <=> D-Glucose + N-Acylsphingosine (R01498, EC 3.2.1.45). Catalysed by non-lysosomal glucosylceramidase: 141666788.
- (GlcNAc)2 (Man)5 (Asn)1 <=> (GlcNAc)3 (Man)5 (Asn)1. UDP-N-acetyl-D-glucosamine + G00012 <=> UDP + G00013 (R05983, EC 2.4.1.101). Catalysed by alpha-1,3-mannosyl-glycoprotein beta-1,2-N-acetylglucosaminyltransferase: 141723639.
- D-Galacturonate <=> 1-Phospho-alpha-D-galacturonate. ATP + D-Galacturonate <=> ADP + 1-Phospho-alpha-D-galacturonate (R01980, EC 2.7.1.44). Catalysed by galacturonokinase: 141707146.
- Molybdoenzyme molybdenum cofactor <=> Thio-molybdenum cofactor. Molybdoenzyme molybdenum cofactor + L-Cysteine + Reduced acceptor + H+ <=> Thio-molybdenum cofactor + L-Alanine + H2O + Acceptor (R11583, EC 2.8.1.9). Catalysed by molybdenum cofactor sulfurtransferase: 141720957.
- 5-Oxoproline <=> L-Glutamate. ATP + 5-Oxoproline + 2 H2O <=> ADP + Orthophosphate + L-Glutamate (R00251, EC 3.5.2.9). Catalysed by 5-oxoprolinase (ATP-hydrolysing): 141670807.
- D-Tagatose 6-phosphate <=> D-Tagatose 1,6-bisphosphate. D-Tagatose 6-phosphate + ATP <=> D-Tagatose 1,6-bisphosphate + ADP (R03236, EC 2.7.1.11). Catalysed by 6-phosphofructokinase 1: 141672584.
- D-Tagatose 6-phosphate <=> D-Tagatose 1,6-bisphosphate. CTP + D-Tagatose 6-phosphate <=> CDP + D-Tagatose 1,6-bisphosphate (R03237, EC 2.7.1.11). Catalysed by 6-phosphofructokinase 1: 141672584.
- D-Tagatose 6-phosphate <=> D-Tagatose 1,6-bisphosphate. UTP + D-Tagatose 6-phosphate <=> UDP + D-Tagatose 1,6-bisphosphate (R03238, EC 2.7.1.11). Catalysed by 6-phosphofructokinase 1: 141672584.
- D-Tagatose 6-phosphate <=> D-Tagatose 1,6-bisphosphate. ITP + D-Tagatose 6-phosphate <=> IDP + D-Tagatose 1,6-bisphosphate (R03239, EC 2.7.1.11). Catalysed by 6-phosphofructokinase 1: 141672584.
- 1D-myo-Inositol 1,4-bisphosphate <=> myo-Inositol 4-phosphate. 1D-myo-Inositol 1,4-bisphosphate + H2O <=> myo-Inositol 4-phosphate + Orthophosphate (R03393, EC 3.1.3.57). Catalysed by 3'(2'), 5'-bisphosphate nucleotidase / inositol polyphosphate 1-phosphatase: 141672158.
- myo-Inositol 4-phosphate <=> myo-Inositol. myo-Inositol 4-phosphate + H2O <=> myo-Inositol + Orthophosphate (R01186, EC 3.1.3.25). Catalysed by myo-inositol-1(or 4)-monophosphatase: 141675135; inositol-phosphate phosphatase / L-galactose 1-phosphate phosphatase: 141687144.
- 1D-myo-Inositol 3-phosphate <=> myo-Inositol. ATP + myo-Inositol <=> ADP + 1D-myo-Inositol 3-phosphate (R07279, EC 2.7.1.64). Catalysed by 1D-myo-inositol 3-kinase: 141666976.
- N-Carbamoylputrescine <=> Putrescine. N-Carbamoylputrescine + H2O <=> Putrescine + CO2 + Ammonia (R01152, EC 3.5.1.53). Catalysed by N-carbamoylputrescine amidase: 141708138.
- 4-Aminobutyraldehyde <=> 4-Aminobutanoate. 4-Aminobutyraldehyde + NADP+ + H2O <=> 4-Aminobutanoate + NADPH + H+ (R01986, EC 1.2.1.3). Catalysed by aldehyde dehydrogenase (NAD+): 141667324; aldehyde dehydrogenase family 7 member A1: 141683373.
- 4-Aminobutyraldehyde <=> 4-Aminobutanoate. 4-Aminobutyraldehyde + NAD+ + H2O <=> 4-Aminobutanoate + NADH + H+ (R02549, EC 1.2.1.3). Catalysed by aldehyde dehydrogenase (NAD+): 141667324; aldehyde dehydrogenase family 7 member A1: 141683373.
- Spermidine <=> 1,3-Diaminopropane + 4-Aminobutyraldehyde. Spermidine + Oxygen + H2O <=> 1,3-Diaminopropane + 4-Aminobutyraldehyde + Hydrogen peroxide (R01914, EC 1.5.3.14). Catalysed by polyamine oxidase: 141719483.
- 3,4-Dihydroxymandelaldehyde <=> 3,4-Dihydroxyphenylethyleneglycol. 3,4-Dihydroxyphenylethyleneglycol + NAD+ <=> 3,4-Dihydroxymandelaldehyde + NADH + H+ (R04880, EC 1.1.1.1). Catalysed by alcohol dehydrogenase class-P: 141659734, 141720737.
- 3'-Phosphoadenylyl sulfate <=> Adenylyl sulfate. 3'-Phosphoadenylyl sulfate + H2O <=> Adenylyl sulfate + Orthophosphate (R00508, EC 3.1.3.7). Catalysed by 3'(2'), 5'-bisphosphate nucleotidase: 141708002; 3'(2'), 5'-bisphosphate nucleotidase / inositol polyphosphate 1-phosphatase: 141672158.
- alpha-D-Galactose 1-phosphate <=> UDP-alpha-D-galactose. UTP + alpha-D-Galactose 1-phosphate <=> Diphosphate + UDP-alpha-D-galactose (R00502, EC 2.7.7.64). Catalysed by UDP-sugar pyrophosphorylase: 141671812.
- Lactose <=> alpha-D-Glucose + D-Galactose. Lactose + H2O <=> alpha-D-Glucose + D-Galactose (R01678, EC 3.2.1.23). Catalysed by beta-galactosidase: 141664187; beta-galactosidase: 141701931.
- UDP-alpha-D-galactose <=> alpha-D-Galactosyl-(1->3)-1D-myo-inositol. UDP-alpha-D-galactose + myo-Inositol <=> UDP + alpha-D-Galactosyl-(1->3)-1D-myo-inositol (R01192, EC 2.4.1.123). Catalysed by inositol 3-alpha-galactosyltransferase: 141684189.
- Raffinose <=> Melibiose. Raffinose + H2O <=> Melibiose + D-Fructose (R02410, EC 3.2.1.26). Catalysed by beta-fructofuranosidase: 141667238.
- Stachyose <=> D-Gal alpha 1->6D-Gal alpha 1->6D-Glucose. Stachyose + H2O <=> D-Gal alpha 1->6D-Gal alpha 1->6D-Glucose + D-Fructose (R03635, EC 3.2.1.26). Catalysed by beta-fructofuranosidase: 141667238.
- sn-Glycerol 3-phosphate <=> Glycerone phosphate. sn-Glycerol 3-phosphate + NAD+ <=> Glycerone phosphate + NADH + H+ (R00842, EC 1.1.1.8). Catalysed by glycerol-3-phosphate dehydrogenase (NAD+): 141708720.
- sn-Glycerol 3-phosphate <=> Glycerone phosphate. sn-Glycerol 3-phosphate + FAD <=> Glycerone phosphate + FADH2 (R00848, EC 1.1.5.3). Catalysed by glycerol-3-phosphate dehydrogenase: 141707151.
- 1-Organyl-2-lyso-sn-glycero-3-phosphocholine <=> 1-Radyl-2-acyl-sn-glycero-3-phosphocholine. 1-Radyl-2-acyl-sn-glycero-3-phosphocholine + H2O <=> 1-Organyl-2-lyso-sn-glycero-3-phosphocholine + Carboxylate (R07387, EC 3.1.1.4). Catalysed by secretory phospholipase A2: 141690304.
- 1,2-Diacyl-sn-glycerol <=> Phosphatidate. ATP + 1,2-Diacyl-sn-glycerol <=> ADP + Phosphatidate (R02240, EC 2.7.1.107). Catalysed by diacylglycerol kinase (ATP): 141689394, 141712887, 141723585.
- 1,2-Diacyl-sn-glycerol <=> Triacylglycerol. Phospholipid + 1,2-Diacyl-sn-glycerol <=> Lysophospholipid + Triacylglycerol (R05333, EC 2.3.1.158). Catalysed by phospholipid:diacylglycerol acyltransferase: 141682469.
- 1,2-Diacyl-3-beta-D-galactosyl-sn-glycerol <=> Digalactosyl-diacylglycerol. 1,2-Diacyl-3-beta-D-galactosyl-sn-glycerol + UDP-alpha-D-galactose <=> Digalactosyl-diacylglycerol + UDP (R04469, EC 2.4.1.241). Catalysed by digalactosyldiacylglycerol synthase: 141668834.
- 1,2-Diacyl-3-beta-D-galactosyl-sn-glycerol <=> 1,2-Diacyl-3-O-[beta-D-galactosyl-(1->6)-beta-D-galactosyl]-sn-glycerol. 2 1,2-Diacyl-3-beta-D-galactosyl-sn-glycerol <=> 1,2-Diacyl-3-O-[beta-D-galactosyl-(1->6)-beta-D-galactosyl]-sn-glycerol + 1,2-Diacyl-sn-glycerol (R04472, EC 2.4.1.184). Catalysed by galactolipid galactosyltransferase: 141676620.
- delta-Carotene <=> epsilon-Carotene (R07840, EC 5.5.1.18). Catalysed by lycopene epsilon-cyclase: 141677989.
- Phytic acid <=> 1-Diphosinositol pentakisphosphate. ATP + Phytic acid <=> ADP + 1-Diphosinositol pentakisphosphate (R05799, EC 2.7.4.24). Catalysed by inositol-hexakisphosphate/diphosphoinositol-pentakisphosphate 1-kinase: 141671883.
- 5-PP-InsP5 <=> 1D-myo-Inositol 1,5-bis(diphosphate) 2,3,4,6-tetrakisphosphate. ATP + 5-PP-InsP5 <=> ADP + 1D-myo-Inositol 1,5-bis(diphosphate) 2,3,4,6-tetrakisphosphate (R08964, EC 2.7.4.24). Catalysed by inositol-hexakisphosphate/diphosphoinositol-pentakisphosphate 1-kinase: 141671883.
- Globoside <=> IV4-alpha-Gal-Gb4Cer. UDP-D-galactose + Globoside <=> UDP + IV4-alpha-Gal-Gb4Cer (R11376, EC 2.4.1.228). Catalysed by lactosylceramide 4-alpha-galactosyltransferase: 141705956.
- NORint <=> NOR2 antigen. UDP-D-galactose + NORint <=> UDP + NOR2 antigen (R11377, EC 2.4.1.228). Catalysed by lactosylceramide 4-alpha-galactosyltransferase: 141705956.
- GM2 <=> GM1. GM1 + H2O <=> GM2 + D-Galactose (R06010, EC 3.2.1.23). Catalysed by beta-galactosidase: 141701931.
- Pectate <=> D-Galacturonate. Pectate + H2O <=> D-Galacturonate + Pectate (R01982, EC 3.2.1.15, 3.2.1.67). Catalysed by polygalacturonase: 141700379, 141702481, 141723301; galacturan 1,4-alpha-galacturonidase: 141679930.
- Pectate <=> 4-(4-Deoxy-alpha-D-gluc-4-enuronosyl)-D-galacturonate. Pectate <=> 4-(4-Deoxy-alpha-D-gluc-4-enuronosyl)-D-galacturonate + Pectate (R02361, EC 4.2.2.2). Catalysed by pectate lyase: 141667818, 141684226, 141685933, 141692990, 141693795, 141723756.
- Phosphatidylethanolamine <=> Phosphatidate. Phosphatidylethanolamine + H2O <=> Ethanolamine + Phosphatidate (R02051, EC 3.1.4.4). Catalysed by phospholipase D1/2: 141667676, 141713464, 141713647.
- Phosphatidylethanolamine <=> Phosphatidylserine. Phosphatidylethanolamine + L-Serine <=> Phosphatidylserine + Ethanolamine (R07376, EC 2.7.8.29). Catalysed by phosphatidylserine synthase 2: 141674175.
- CDP-diacylglycerol + Phosphatidylglycerol <=> Cardiolipin. Phosphatidylglycerol + CDP-diacylglycerol <=> Cardiolipin + CMP (R02030, EC 2.7.8.41). Catalysed by cardiolipin synthase (CMP-forming): 141677890.
- D-Glucose 6-phosphate <=> D-Glucose. ATP + D-Glucose <=> ADP + D-Glucose 6-phosphate (R00299, EC 2.7.1.1). Catalysed by hexokinase: 141698437, 141723905.
- D-Glucose 6-phosphate <=> 1D-myo-Inositol 3-phosphate (R07324, EC 5.5.1.4). Catalysed by myo-inositol-1-phosphate synthase: 141712771.
- Lactosylceramide <=> Glucosylceramide. Lactosylceramide + H2O <=> Glucosylceramide + D-Galactose (R03355, EC 3.2.1.23). Catalysed by beta-galactosidase: 141664187; beta-galactosidase: 141701931.
- Cys-Gly <=> Glycine + L-Cysteine. Cys-Gly + H2O <=> L-Cysteine + Glycine (R00899, EC 3.4.11.1, 3.4.11.2). Catalysed by leucyl aminopeptidase: 141708846; aminopeptidase N: 141668675.
- R-S-Cysteinylglycine <=> S-Substituted L-cysteine. R-S-Cysteinylglycine + H2O <=> S-Substituted L-cysteine + Glycine (R04951, EC 3.4.11.1, 3.4.11.2). Catalysed by leucyl aminopeptidase: 141708846; aminopeptidase N: 141668675.
